Organism: Mus musculus
Category: Metabolic
Propagated by homology from PW042611

## Summary
A triglyceride (TG, triacylglycerol, TAG, or triacylglyceride) is an ester derived from glycerol and three fatty acids. Triglycerides are the main constituents of body fat in humans and other animals, as well as vegetable fat. They are also present in the blood to enable the bidirectional transference of adipose fat and blood glucose from the liver, and are a major component of human skin oils. (Wikipedia) De novo biosynthesis of triglycerides is also known as the phosphatidic acid pathway, and it is mainly associated with the liver and adipose tissue. All membrane-localized enzymes are coloured dark green in the image. First, dihydroxyacetone phosphate (or glycerone phosphate) from glycolysis is used by the cytosolic enzyme glycerol-3-phosphate dehydrogenase [NAD(+)] to synthesize sn-glycerol 3-phosphate. Second, the mitochondrial outer membrane enzyme glycerol-3-phosphate acyltransferase esterifies an acyl-group to the sn-1 position of sn-glycerol 3-phosphate to form 1-acyl-sn-glycerol 3-phosphate (lysophosphatidic acid or LPA). The next three steps are localized to the endoplasmic reticulum membrane. The enzyme 1-acyl-sn-glycerol-3-phosphate acyltransferase converts LPA into phosphatidic acid (1,2-diacyl-sn-glycerol 3-phosphate) by esterifying an acyl-group to the sn-2 position of the glycerol backbone. Next, magnesium-dependent phosphatidate phosphatase catalyzes the conversion of phosphatidic acid into diacylglycerol. Last, the enzyme diacylglycerol O-acyltransferase synthesizes triacylglycerol from diacylglycerol and a fatty acyl-CoA.

## Reactions among these elements
1. Dihydroxyacetone phosphate + NADH => Glycerol 3-phosphate + NAD; enzyme: Glycerol-3-phosphate dehydrogenase [NAD(+)], cytoplasmic (Gpd1)
2. Isodocosanoyl-CoA + Glycerol 3-phosphate => Coenzyme A + LysoPA(i-22:0/0:0); enzyme: Glycerol-3-phosphate acyltransferase (Gpam)
3. LysoPA(i-22:0/0:0) + Pentadecanoyl-CoA => Coenzyme A + PA(i-22:0/15:0); enzyme: 1-Acyl-sn-glycerol-3-phosphate acyltransferase (Agpat2)
4. PA(i-22:0/15:0) + Water => DG(i-22:0/15:0/0:0) + Phosphate; enzyme: Phosphatidate phosphatase (Lpin1)
5. DG(i-22:0/15:0/0:0) + Octanoyl-CoA => TG(i-22:0/15:0/8:0) + Coenzyme A; enzyme: Diacylglycerol O-acyltransferase

## Proteins
Glycerol-3-phosphate dehydrogenase [NAD(+)], cytoplasmic (Gpd1, P13707)

## Metabolites
Coenzyme A; DG(i-22:0/15:0/0:0); Dihydroxyacetone phosphate; Glycerol 3-phosphate; Hydrogen Ion; Isodocosanoyl-CoA; LysoPA(i-22:0/0:0); NAD; NADH; Octanoyl-CoA; PA(i-22:0/15:0); Pentadecanoyl-CoA; Phosphate; TG(i-22:0/15:0/8:0); Water

Pathway: De Novo Triacylglycerol Biosynthesis TG(i-22:0/15:0/8:0) (PW150489)